One subsystem of AGORA 1.03 Escherichia fergusonii ATCC 35469, a genome-scale metabolic model of Escherichia fergusonii ATCC 35469: 28 reactions and 26 genes.

reaction | equation | compartment | EC | gene rule | PMID
oxidoreductase | 2-Octaprenyl-3-methyl-6-methoxy-1,4-benzoquinone + Nicotinamide adenine dinucleotide phosphate - reduced + O2 => Water + Nicotinamide adenine dinucleotide phosphate + 2-Octaprenyl-3-methyl-5-hydroxy-6-methoxy-1,4-benzoquinone | cytosol | - | g.2499.peg.1988 or g.2499.peg.1842 | -
3-demethylubiquinone-9 3-o-methyltransferase | S-Adenosyl-L-methionine + 2-Octaprenyl-3-methyl-5-hydroxy-6-methoxy-1,4-benzoquinone <=> S-Adenosyl-L-homocysteine + Ubiquinone-8 | cytosol | - | g.2499.peg.4059 | -
S-adenosylmethione:2-demthylmenaquinone methyltransferase (menaquinone 8) | 2-Demethylmenaquinone 8 + S-Adenosyl-L-methionine <=> S-Adenosyl-L-homocysteine + proton + Menaquinone 8 | cytosol | - | g.2499.peg.2255 | -
2-heptaprenyl-1,4-naphthoquinone methyltransferase (EC 2.1.1.163) | S-Adenosyl-L-methionine + Demethylphylloquinone <=> S-Adenosyl-L-homocysteine + proton + phylloquinone | cytosol | - | g.2499.peg.2255 | -
S-adenosylmethione:2-demthylmenaquinole methyltransferase (menaquinone 8) | 2-Demethylmenaquinol 8 + S-Adenosyl-L-methionine => S-Adenosyl-L-homocysteine + proton + Menaquinol 8 | cytosol | 2.1.1.163 | 585054.5.peg.3518 | -
Chorismate pyruvate lyase | chorismate => 4-hydroxybenzoate + pyruvate | cytosol | 4.1.3.40 | 585054.5.peg.3965 | -
Hydroxybenzoate octaprenyltransferase | 4-hydroxybenzoate + all-trans-Octaprenyl diphosphate => 3-Octaprenyl-4-hydroxybenzoate + Diphosphate | cytosol | 2.5.1.39 | 585054.5.peg.3966 | -
Octaprenyl-hydroxybenzoate decarboxylase | 3-Octaprenyl-4-hydroxybenzoate + proton => 2-Octaprenylphenol + carbon dioxide | cytosol | 4.1.1.98 | 585054.5.peg.3510 and 585054.5.peg.818 | -
R04987 | 2-Octaprenylphenol + proton + Nicotinamide adenine dinucleotide phosphate - reduced + O2 => 2-Octaprenyl-6-hydroxyphenol + Water + Nicotinamide adenine dinucleotide phosphate | cytosol | - | g.2499.peg.2944 | -
2-octaprenyl-6-hydroxyphenol methylase | 2-Octaprenyl-6-hydroxyphenol + S-Adenosyl-L-methionine => 2-Octaprenyl-6-methoxyphenol + S-Adenosyl-L-homocysteine + proton | cytosol | 2.1.1.222 | 585054.5.peg.421 or 585054.5.peg.899 | -
2-octaprenyl-6-methoxyphenol hydroxylase | 2-Octaprenyl-6-methoxyphenol + O2 => 2-Octaprenyl-6-methoxy-1,4-benzoquinone + Water | cytosol | - | g.2499.peg.1973 | -
2-octaprenyl-6-methoxyphenol hydroxylase | 2-Octaprenyl-6-methoxyphenol + 0.5 O2 => 2-Octaprenyl-6-methoxy-1,4-benzoquinol | cytosol | - | 585054.5.peg.2753 | -
2-Octaprenyl-6-methoxy-benzoquinol methylase | 2-Octaprenyl-6-methoxy-1,4-benzoquinol + S-Adenosyl-L-methionine => 2-Octaprenyl-3-methyl-6-methoxy- 1,4-benzoquinol + S-Adenosyl-L-homocysteine + proton | cytosol | 2.1.1.201 | 585054.5.peg.3518 | -
2-Octaprenyl-3-methyl-6-methoxy-1,4-benzoquinol hydroxylase | 2-Octaprenyl-3-methyl-6-methoxy- 1,4-benzoquinol + 0.5 O2 => 2-Octaprenyl-3-methyl-5-hydroxy-6-methoxy-1,4-benzoquinol | cytosol | - | 585054.5.peg.2356 or 585054.5.peg.2752 | -
3-Dimethylubiquinonol 3-methyltransferase | 2-Octaprenyl-3-methyl-5-hydroxy-6-methoxy-1,4-benzoquinol + S-Adenosyl-L-methionine => S-Adenosyl-L-homocysteine + proton + Ubiquinol-8 | cytosol | 2.1.1.64 | 585054.5.peg.421 or 585054.5.peg.899 | -
2-Octaprenyl-3-methyl-6-methoxy-1,4-benzoquinol hydroxylase (anaerobic) | 2-Octaprenyl-3-methyl-6-methoxy- 1,4-benzoquinol + 2 ATP + 3 Water + Nicotinamide adenine dinucleotide => 2-Octaprenyl-3-methyl-5-hydroxy-6-methoxy-1,4-benzoquinol + 2 ADP + 3 proton + Nicotinamide adenine dinucleotide - reduced + 2 hydrogenphosphate | cytosol | - | - | -
2-octaprenyl-6-methoxyphenol hydroxylase (anaerobic) | 2-Octaprenyl-6-methoxyphenol + 2 ATP + 3 Water + Nicotinamide adenine dinucleotide => 2-Octaprenyl-6-methoxy-1,4-benzoquinol + 2 ADP + 3 proton + Nicotinamide adenine dinucleotide - reduced + 2 hydrogenphosphate | cytosol | - | - | -
2-Octaprenylphenol hydroxylase | 2-Octaprenylphenol + 0.5 O2 => 2-Octaprenyl-6-hydroxyphenol | cytosol | - | 585054.5.peg.3516 | -
2-Octaprenylphenol hydroxylase (anaerobic) | 2-Octaprenylphenol + 2 ATP + 3 Water + Nicotinamide adenine dinucleotide => 2-Octaprenyl-6-hydroxyphenol + 2 ADP + 3 proton + Nicotinamide adenine dinucleotide - reduced + 2 hydrogenphosphate | cytosol | - | - | -
isochorismate synthase | chorismate <=> Isochorismate | cytosol | 5.4.4.2 | 585054.5.peg.868 | -
2-succinyl-5-enolpyruvyl-6-hydroxy-3-cyclohexene-1-carboxylic-acid synthase | 2-Oxoglutarate + proton + Isochorismate => 2-Succinyl-5-enolpyruvyl-6-hydroxy-3-cyclohexene-1-carboxylate + carbon dioxide | cytosol | - | 585054.5.peg.869 | -
2-succinyl-6-hydroxy-2,4-cyclohexadiene-1-carboxylate synthase | 2-Succinyl-5-enolpyruvyl-6-hydroxy-3-cyclohexene-1-carboxylate => 2-Succinyl-6-hydroxy-2,4-cyclohexadiene-1-carboxylate + pyruvate | cytosol | 4.2.99.20 | 585054.5.peg.870 | -
O-succinylbenzoate-CoA synthase | 2-Succinyl-6-hydroxy-2,4-cyclohexadiene-1-carboxylate => Water + o-Succinylbenzoate | cytosol | 4.2.1.113 | 585054.5.peg.872 | -
o-succinylbenzoate-CoA ligase | ATP + Coenzyme A + o-Succinylbenzoate => AMP + Diphosphate + O-Succinylbenzoyl-CoA | cytosol | 6.2.1.26 | 585054.5.peg.873 | -
1,4-dihydroxy-2-naphthoyl-CoA synthase | proton + O-Succinylbenzoyl-CoA => 1,4-Dihydroxy-2-naphthoyl-CoA + Water | cytosol | - | 585054.5.peg.871 | -
1,4-dihydroxy-2-naphthoyl-CoA hydrolase | 1,4-Dihydroxy-2-naphthoyl-CoA + Water => Coenzyme A + 1,4-Dihydroxy-2-naphthoate + proton | cytosol | - | 585054.5.peg.1317 | -
1,4-dihydroxy-2-naphthoate octaprenyltransferase | 1,4-Dihydroxy-2-naphthoate + all-trans-Octaprenyl diphosphate => 2-Demethylmenaquinone 8 + carbon dioxide + proton + Diphosphate | cytosol | - | 585054.5.peg.3688 | -
naphthoate synthase | O-Succinylbenzoyl-CoA => Coenzyme A + 1,4-Dihydroxy-2-naphthoate | cytosol | 4.1.3.36 | g.2499.peg.4038 | -

Subsystem: Ubiquinone and other terpenoid-quinone biosynthesis